One subsystem of Latilactobacillus_curvatus_ELA204033__testmultiplegenomes.RAST.fbamodel (TheMEMOLab/SalmonMicrobialGenomeAtlas_SMGA), a genome-scale metabolic model of Latilactobacillus curvatus: 15 reactions and 3 genes.
The model file names no subsystems; reactions are grouped by the subsystem or pathway that their identifiers have in BiGG, VMH, KEGG or MetaCyc, so a group may be only a fragment of its pathway.

reaction | equation | compartment | EC | gene rule | PMID
protoheme ferro lyase protoporphyrin forming | Protoporphyrin + Fe2+ ⇌ Heme + 2 H+ | cytosol_0 | 4.99.1.1 | Latilactobacillus_curvatus_ELA204033__testmultiplegenomes.RAST.CDS.383 or Latilactobacillus_curvatus_ELA204033__testmultiplegenomes.RAST.CDS.382 | -
ATP:cob(I)yrinic acid-a,c-diamide Cobeta-adenosyltransferase | ATP + H+ + Cob(I)yrinate diamide → Triphosphate + Adenosyl cobyrinate diamide | cytosol_0 | 2.5.1.17 | Latilactobacillus_curvatus_ELA204033__testmultiplegenomes.RAST.CDS.504 | -
ATP:cobinamide Cobeta-adenosyltransferase | ATP + H+ + Cobinamide → Triphosphate + Adenosyl cobinamide | cytosol_0 | 2.5.1.17 | Latilactobacillus_curvatus_ELA204033__testmultiplegenomes.RAST.CDS.504 | -
Adenosyl cobinamide kinase | ATP + Adenosyl cobinamide → H+ + ADP + Adenosyl cobinamide phosphate | cytosol_0 | 2.7.1.156 | unknown gene | -
Adenosyl cobinamide phosphate guanyltransferase | Adenosyl cobinamide phosphate + GTP → Adenosylcobinamide-GDP + H+ + PPi | cytosol_0 | 2.7.7.62 | unknown gene | -
Adenosylcobalamin 5'-phosphate synthase | Adenosylcobinamide-GDP + alpha-Ribazole → H+ + Calomide + GMP | cytosol_0 | 2.7.8.26 | unknown gene | -
ATP:cob(I)alamin Co-beta-adenosyltransferase | ATP + Cbl → Calomide + Triphosphate | cytosol_0 | 2.5.1.17 | Latilactobacillus_curvatus_ELA204033__testmultiplegenomes.RAST.CDS.504 | -
Nicotinate nucleotide dimethylbenzimidazole phospho D ribosyltransferase | Dimethylbenzimidazole + Nicotinate ribonucleotide → alpha-Ribazole 5'-phosphate + H+ + Niacin | cytosol_0 | 2.4.2.21 | unknown gene | -
alpha-ribazole 5-phosphate phosphatase | alpha-Ribazole 5'-phosphate + H2O → Phosphate + alpha-Ribazole | cytosol_0 | 3.1.3.73 | unknown gene | -
5 aminolevulinate hydro lyase adding 5 aminolevulinate and cyclizing porphobilinogen forming | 2 5-Aminolevulinate → 2 H2O + Porphobilinogen + H+ | cytosol_0 | 4.2.1.24 | unknown gene | -
porphobilinogen 4 2 carboxyethyl 3 carboxymethylpyrrol 2 ylmethyltransferase hydrolysing | 4 Porphobilinogen + H2O → Hydroxymethylbilane + 4 NH3 | cytosol_0 | 2.5.1.61, 4.3.1.8 | unknown gene | -
Hydroxymethylbilane hydro-lyase(cyclizing) | Hydroxymethylbilane → UroporphyrinogenIII + H2O | cytosol_0 | 4.2.1.75 | unknown gene | -
S-Adenosyl-L-methionine:uroporphyrin-III C-methyltransferase | UroporphyrinogenIII + 2 S-Adenosyl-L-methionine → 2 S-Adenosyl-homocysteine + Precorrin 2 + H+ | cytosol_0 | 2.1.1.107 | unknown gene | -
S-Adenosyl-L-methionine:uroporphyrin-III C-methyltransferase | NAD + Precorrin 2 → Sirohydrochlorin + 2 H+ + NADH | cytosol_0 | 1.3.1.76 | unknown gene | -
S-Adenosyl-L-methionine:uroporphyrin-III C-methyltransferase | Sirohydrochlorin + Fe2+ → 2 H+ + Siroheme | cytosol_0 | 4.99.1.4 | unknown gene | -

Subsystem: Porphyrin and chlorophyll metabolism